modelPP_PHO (edkerk/pcSecYeastSpecies): Reactions with no subsystem (part 89 of 129)
Organism: Komagataella phaffii GS115
18092 reactions and 849 genes.

15350. r_PAS_chr1-4_0075_peptide_translation
   1662 H2O + 831 ATP + 831 GTP + 14 L-Tyrosyl-tRNA(Tyr) + 22 L-Alanyl-tRNA(Ala) + 15 L-Arginyl-tRNA(Arg) + 15 L-Asparaginyl-tRNA(Asn) + 5 L-Cysteinyl-tRNA(Cys) + 12 L-Glutaminyl-tRNA(Gln) + 41 Glycyl-tRNA(Gly) + 10 L-Histidyl-tRNA(His) + 23 L-Isoleucyl-tRNA(Ile) + 38 L-Leucyl-tRNA(Leu) + 27 L-Lysine-tRNA (Lys) + 10 L-Methionyl-tRNA (Met) + 23 L-Phenylalanyl-tRNA(Phe) + 27 L-Prolyl-tRNA(Pro) + 23 L-Seryl-tRNA(Ser) + 22 L-Threonyl-tRNA(Thr) + 9 L-Tryptophanyl-tRNA(Trp) + 29 L-Valyl-tRNA(Val) + 26 L-Aspartyl-tRNA(Asp) + 24 L-Glutamyl-tRNA(Glu) => 1662 H+ + 1662 Phosphate + 831 ADP + 831 GDP + 14 tRNA(Tyr) + 22 tRNA(Ala) + 15 tRNA(Arg) + 15 tRNA(Asn) + 5 tRNA(Cys) + 12 tRNA(Gln) + 41 tRNA(Gly) + 10 tRNA(His) + 23 tRNA(Ile) + 38 tRNA(Leu) + 27 tRNA(Lys) + 10 tRNA(Met) + 23 tRNA(Phe) + 27 tRNA(Pro) + 23 tRNA(Ser) + 22 tRNA(Thr) + 9 tRNA(Trp) + 29 tRNA(Val) + 26 tRNA(Asp) + 24 tRNA (Glu) + PAS_chr1-4_0075_peptide  (cytoplasm)

15351. r_PAS_chr1-4_0080_peptide_translation
   2518 H2O + 1259 ATP + 1259 GTP + 29 L-Tyrosyl-tRNA(Tyr) + 33 L-Alanyl-tRNA(Ala) + 33 L-Arginyl-tRNA(Arg) + 32 L-Asparaginyl-tRNA(Asn) + 14 L-Cysteinyl-tRNA(Cys) + 20 L-Glutaminyl-tRNA(Gln) + 35 Glycyl-tRNA(Gly) + 19 L-Histidyl-tRNA(His) + 31 L-Isoleucyl-tRNA(Ile) + 52 L-Leucyl-tRNA(Leu) + 40 L-Lysine-tRNA (Lys) + 15 L-Methionyl-tRNA (Met) + 39 L-Phenylalanyl-tRNA(Phe) + 25 L-Prolyl-tRNA(Pro) + 36 L-Seryl-tRNA(Ser) + 37 L-Threonyl-tRNA(Thr) + 9 L-Tryptophanyl-tRNA(Trp) + 55 L-Valyl-tRNA(Val) + 37 L-Aspartyl-tRNA(Asp) + 38 L-Glutamyl-tRNA(Glu) => 2518 H+ + 2518 Phosphate + 1259 ADP + 1259 GDP + 29 tRNA(Tyr) + 33 tRNA(Ala) + 33 tRNA(Arg) + 32 tRNA(Asn) + 14 tRNA(Cys) + 20 tRNA(Gln) + 35 tRNA(Gly) + 19 tRNA(His) + 31 tRNA(Ile) + 52 tRNA(Leu) + 40 tRNA(Lys) + 15 tRNA(Met) + 39 tRNA(Phe) + 25 tRNA(Pro) + 36 tRNA(Ser) + 37 tRNA(Thr) + 9 tRNA(Trp) + 55 tRNA(Val) + 37 tRNA(Asp) + 38 tRNA (Glu) + PAS_chr1-4_0080_peptide  (cytoplasm)

15352. r_PAS_chr1-4_0082_peptide_translation
   1998 H2O + 999 ATP + 999 GTP + 20 L-Tyrosyl-tRNA(Tyr) + 26 L-Alanyl-tRNA(Ala) + 26 L-Arginyl-tRNA(Arg) + 21 L-Asparaginyl-tRNA(Asn) + 6 L-Cysteinyl-tRNA(Cys) + 26 L-Glutaminyl-tRNA(Gln) + 39 Glycyl-tRNA(Gly) + 12 L-Histidyl-tRNA(His) + 31 L-Isoleucyl-tRNA(Ile) + 32 L-Leucyl-tRNA(Leu) + 39 L-Lysine-tRNA (Lys) + 4 L-Methionyl-tRNA (Met) + 24 L-Phenylalanyl-tRNA(Phe) + 10 L-Prolyl-tRNA(Pro) + 43 L-Seryl-tRNA(Ser) + 13 L-Threonyl-tRNA(Thr) + 16 L-Tryptophanyl-tRNA(Trp) + 36 L-Valyl-tRNA(Val) + 44 L-Aspartyl-tRNA(Asp) + 31 L-Glutamyl-tRNA(Glu) => 1998 H+ + 1998 Phosphate + 999 ADP + 999 GDP + 20 tRNA(Tyr) + 26 tRNA(Ala) + 26 tRNA(Arg) + 21 tRNA(Asn) + 6 tRNA(Cys) + 26 tRNA(Gln) + 39 tRNA(Gly) + 12 tRNA(His) + 31 tRNA(Ile) + 32 tRNA(Leu) + 39 tRNA(Lys) + 4 tRNA(Met) + 24 tRNA(Phe) + 10 tRNA(Pro) + 43 tRNA(Ser) + 13 tRNA(Thr) + 16 tRNA(Trp) + 36 tRNA(Val) + 44 tRNA(Asp) + 31 tRNA (Glu) + PAS_chr1-4_0082_peptide  (cytoplasm)

15353. r_PAS_chr1-4_0083_peptide_translation
   1854 H2O + 927 ATP + 927 GTP + 19 L-Tyrosyl-tRNA(Tyr) + 28 L-Alanyl-tRNA(Ala) + 23 L-Arginyl-tRNA(Arg) + 23 L-Asparaginyl-tRNA(Asn) + 6 L-Cysteinyl-tRNA(Cys) + 19 L-Glutaminyl-tRNA(Gln) + 32 Glycyl-tRNA(Gly) + 11 L-Histidyl-tRNA(His) + 30 L-Isoleucyl-tRNA(Ile) + 51 L-Leucyl-tRNA(Leu) + 28 L-Lysine-tRNA (Lys) + 14 L-Methionyl-tRNA (Met) + 12 L-Phenylalanyl-tRNA(Phe) + 20 L-Prolyl-tRNA(Pro) + 35 L-Seryl-tRNA(Ser) + 19 L-Threonyl-tRNA(Thr) + 8 L-Tryptophanyl-tRNA(Trp) + 26 L-Valyl-tRNA(Val) + 29 L-Aspartyl-tRNA(Asp) + 30 L-Glutamyl-tRNA(Glu) => 1854 H+ + 1854 Phosphate + 927 ADP + 927 GDP + 19 tRNA(Tyr) + 28 tRNA(Ala) + 23 tRNA(Arg) + 23 tRNA(Asn) + 6 tRNA(Cys) + 19 tRNA(Gln) + 32 tRNA(Gly) + 11 tRNA(His) + 30 tRNA(Ile) + 51 tRNA(Leu) + 28 tRNA(Lys) + 14 tRNA(Met) + 12 tRNA(Phe) + 20 tRNA(Pro) + 35 tRNA(Ser) + 19 tRNA(Thr) + 8 tRNA(Trp) + 26 tRNA(Val) + 29 tRNA(Asp) + 30 tRNA (Glu) + PAS_chr1-4_0083_peptide  (cytoplasm)

15354. r_PAS_chr1-4_0090_peptide_translation
   2502 H2O + 1251 ATP + 1251 GTP + 32 L-Tyrosyl-tRNA(Tyr) + 47 L-Alanyl-tRNA(Ala) + 21 L-Arginyl-tRNA(Arg) + 26 L-Asparaginyl-tRNA(Asn) + 12 L-Cysteinyl-tRNA(Cys) + 11 L-Glutaminyl-tRNA(Gln) + 40 Glycyl-tRNA(Gly) + 4 L-Histidyl-tRNA(His) + 45 L-Isoleucyl-tRNA(Ile) + 71 L-Leucyl-tRNA(Leu) + 27 L-Lysine-tRNA (Lys) + 23 L-Methionyl-tRNA (Met) + 36 L-Phenylalanyl-tRNA(Phe) + 42 L-Prolyl-tRNA(Pro) + 48 L-Seryl-tRNA(Ser) + 32 L-Threonyl-tRNA(Thr) + 10 L-Tryptophanyl-tRNA(Trp) + 40 L-Valyl-tRNA(Val) + 23 L-Aspartyl-tRNA(Asp) + 35 L-Glutamyl-tRNA(Glu) => 2502 H+ + 2502 Phosphate + 1251 ADP + 1251 GDP + 32 tRNA(Tyr) + 47 tRNA(Ala) + 21 tRNA(Arg) + 26 tRNA(Asn) + 12 tRNA(Cys) + 11 tRNA(Gln) + 40 tRNA(Gly) + 4 tRNA(His) + 45 tRNA(Ile) + 71 tRNA(Leu) + 27 tRNA(Lys) + 23 tRNA(Met) + 36 tRNA(Phe) + 42 tRNA(Pro) + 48 tRNA(Ser) + 32 tRNA(Thr) + 10 tRNA(Trp) + 40 tRNA(Val) + 23 tRNA(Asp) + 35 tRNA (Glu) + PAS_chr1-4_0090_peptide  (cytoplasm)

15355. r_PAS_chr1-4_0093_peptide_translation
   3566 H2O + 1783 ATP + 1783 GTP + 36 L-Tyrosyl-tRNA(Tyr) + 25 L-Alanyl-tRNA(Ala) + 28 L-Arginyl-tRNA(Arg) + 60 L-Asparaginyl-tRNA(Asn) + 7 L-Cysteinyl-tRNA(Cys) + 29 L-Glutaminyl-tRNA(Gln) + 43 Glycyl-tRNA(Gly) + 21 L-Histidyl-tRNA(His) + 75 L-Isoleucyl-tRNA(Ile) + 114 L-Leucyl-tRNA(Leu) + 65 L-Lysine-tRNA (Lys) + 20 L-Methionyl-tRNA (Met) + 58 L-Phenylalanyl-tRNA(Phe) + 23 L-Prolyl-tRNA(Pro) + 72 L-Seryl-tRNA(Ser) + 42 L-Threonyl-tRNA(Thr) + 20 L-Tryptophanyl-tRNA(Trp) + 62 L-Valyl-tRNA(Val) + 45 L-Aspartyl-tRNA(Asp) + 46 L-Glutamyl-tRNA(Glu) => 3566 H+ + 3566 Phosphate + 1783 ADP + 1783 GDP + 36 tRNA(Tyr) + 25 tRNA(Ala) + 28 tRNA(Arg) + 60 tRNA(Asn) + 7 tRNA(Cys) + 29 tRNA(Gln) + 43 tRNA(Gly) + 21 tRNA(His) + 75 tRNA(Ile) + 114 tRNA(Leu) + 65 tRNA(Lys) + 20 tRNA(Met) + 58 tRNA(Phe) + 23 tRNA(Pro) + 72 tRNA(Ser) + 42 tRNA(Thr) + 20 tRNA(Trp) + 62 tRNA(Val) + 45 tRNA(Asp) + 46 tRNA (Glu) + PAS_chr1-4_0093_peptide  (cytoplasm)

15356. r_PAS_chr1-4_0095_peptide_translation
   2226 H2O + 1113 ATP + 1113 GTP + 16 L-Tyrosyl-tRNA(Tyr) + 39 L-Alanyl-tRNA(Ala) + 34 L-Arginyl-tRNA(Arg) + 16 L-Asparaginyl-tRNA(Asn) + 2 L-Cysteinyl-tRNA(Cys) + 20 L-Glutaminyl-tRNA(Gln) + 31 Glycyl-tRNA(Gly) + 9 L-Histidyl-tRNA(His) + 30 L-Isoleucyl-tRNA(Ile) + 56 L-Leucyl-tRNA(Leu) + 47 L-Lysine-tRNA (Lys) + 11 L-Methionyl-tRNA (Met) + 31 L-Phenylalanyl-tRNA(Phe) + 24 L-Prolyl-tRNA(Pro) + 32 L-Seryl-tRNA(Ser) + 35 L-Threonyl-tRNA(Thr) + L-Tryptophanyl-tRNA(Trp) + 35 L-Valyl-tRNA(Val) + 31 L-Aspartyl-tRNA(Asp) + 56 L-Glutamyl-tRNA(Glu) => 2226 H+ + 2226 Phosphate + 1113 ADP + 1113 GDP + 16 tRNA(Tyr) + 39 tRNA(Ala) + 34 tRNA(Arg) + 16 tRNA(Asn) + 2 tRNA(Cys) + 20 tRNA(Gln) + 31 tRNA(Gly) + 9 tRNA(His) + 30 tRNA(Ile) + 56 tRNA(Leu) + 47 tRNA(Lys) + 11 tRNA(Met) + 31 tRNA(Phe) + 24 tRNA(Pro) + 32 tRNA(Ser) + 35 tRNA(Thr) + tRNA(Trp) + 35 tRNA(Val) + 31 tRNA(Asp) + 56 tRNA (Glu) + PAS_chr1-4_0095_peptide  (cytoplasm)

15357. r_PAS_chr1-4_0104_peptide_translation
   1810 H2O + 905 ATP + 905 GTP + 17 L-Tyrosyl-tRNA(Tyr) + 25 L-Alanyl-tRNA(Ala) + 25 L-Arginyl-tRNA(Arg) + 37 L-Asparaginyl-tRNA(Asn) + 9 L-Cysteinyl-tRNA(Cys) + 23 L-Glutaminyl-tRNA(Gln) + 17 Glycyl-tRNA(Gly) + 6 L-Histidyl-tRNA(His) + 26 L-Isoleucyl-tRNA(Ile) + 50 L-Leucyl-tRNA(Leu) + 28 L-Lysine-tRNA (Lys) + 9 L-Methionyl-tRNA (Met) + 21 L-Phenylalanyl-tRNA(Phe) + 18 L-Prolyl-tRNA(Pro) + 41 L-Seryl-tRNA(Ser) + 21 L-Threonyl-tRNA(Thr) + 2 L-Tryptophanyl-tRNA(Trp) + 25 L-Valyl-tRNA(Val) + 23 L-Aspartyl-tRNA(Asp) + 29 L-Glutamyl-tRNA(Glu) => 1810 H+ + 1810 Phosphate + 905 ADP + 905 GDP + 17 tRNA(Tyr) + 25 tRNA(Ala) + 25 tRNA(Arg) + 37 tRNA(Asn) + 9 tRNA(Cys) + 23 tRNA(Gln) + 17 tRNA(Gly) + 6 tRNA(His) + 26 tRNA(Ile) + 50 tRNA(Leu) + 28 tRNA(Lys) + 9 tRNA(Met) + 21 tRNA(Phe) + 18 tRNA(Pro) + 41 tRNA(Ser) + 21 tRNA(Thr) + 2 tRNA(Trp) + 25 tRNA(Val) + 23 tRNA(Asp) + 29 tRNA (Glu) + PAS_chr1-4_0104_peptide  (cytoplasm)

15358. r_PAS_chr1-4_0110_peptide_translation
   378 H2O + 189 ATP + 189 GTP + 3 L-Tyrosyl-tRNA(Tyr) + 4 L-Alanyl-tRNA(Ala) + 5 L-Arginyl-tRNA(Arg) + 3 L-Asparaginyl-tRNA(Asn) + L-Cysteinyl-tRNA(Cys) + 4 L-Glutaminyl-tRNA(Gln) + 2 Glycyl-tRNA(Gly) + 5 L-Histidyl-tRNA(His) + 7 L-Isoleucyl-tRNA(Ile) + 12 L-Leucyl-tRNA(Leu) + 9 L-Lysine-tRNA (Lys) + 4 L-Methionyl-tRNA (Met) + 3 L-Phenylalanyl-tRNA(Phe) + 4 L-Prolyl-tRNA(Pro) + 3 L-Seryl-tRNA(Ser) + 10 L-Threonyl-tRNA(Thr) + 2 L-Tryptophanyl-tRNA(Trp) + 2 L-Valyl-tRNA(Val) + 7 L-Aspartyl-tRNA(Asp) + 4 L-Glutamyl-tRNA(Glu) => 378 H+ + 378 Phosphate + 189 ADP + 189 GDP + 3 tRNA(Tyr) + 4 tRNA(Ala) + 5 tRNA(Arg) + 3 tRNA(Asn) + tRNA(Cys) + 4 tRNA(Gln) + 2 tRNA(Gly) + 5 tRNA(His) + 7 tRNA(Ile) + 12 tRNA(Leu) + 9 tRNA(Lys) + 4 tRNA(Met) + 3 tRNA(Phe) + 4 tRNA(Pro) + 3 tRNA(Ser) + 10 tRNA(Thr) + 2 tRNA(Trp) + 2 tRNA(Val) + 7 tRNA(Asp) + 4 tRNA (Glu) + PAS_chr1-4_0110_peptide  (cytoplasm)

15359. r_PAS_chr1-4_0124_peptide_translation
   1726 H2O + 863 ATP + 863 GTP + 8 L-Tyrosyl-tRNA(Tyr) + 13 L-Alanyl-tRNA(Ala) + 18 L-Arginyl-tRNA(Arg) + 20 L-Asparaginyl-tRNA(Asn) + 6 L-Cysteinyl-tRNA(Cys) + 13 L-Glutaminyl-tRNA(Gln) + 29 Glycyl-tRNA(Gly) + 20 L-Histidyl-tRNA(His) + 36 L-Isoleucyl-tRNA(Ile) + 41 L-Leucyl-tRNA(Leu) + 26 L-Lysine-tRNA (Lys) + 8 L-Methionyl-tRNA (Met) + 16 L-Phenylalanyl-tRNA(Phe) + 25 L-Prolyl-tRNA(Pro) + 46 L-Seryl-tRNA(Ser) + 32 L-Threonyl-tRNA(Thr) + 4 L-Tryptophanyl-tRNA(Trp) + 33 L-Valyl-tRNA(Val) + 21 L-Aspartyl-tRNA(Asp) + 16 L-Glutamyl-tRNA(Glu) => 1726 H+ + 1726 Phosphate + 863 ADP + 863 GDP + 8 tRNA(Tyr) + 13 tRNA(Ala) + 18 tRNA(Arg) + 20 tRNA(Asn) + 6 tRNA(Cys) + 13 tRNA(Gln) + 29 tRNA(Gly) + 20 tRNA(His) + 36 tRNA(Ile) + 41 tRNA(Leu) + 26 tRNA(Lys) + 8 tRNA(Met) + 16 tRNA(Phe) + 25 tRNA(Pro) + 46 tRNA(Ser) + 32 tRNA(Thr) + 4 tRNA(Trp) + 33 tRNA(Val) + 21 tRNA(Asp) + 16 tRNA (Glu) + PAS_chr1-4_0124_peptide  (cytoplasm)

15360. r_PAS_chr1-4_0139_peptide_translation
   1614 H2O + 807 ATP + 807 GTP + 10 L-Tyrosyl-tRNA(Tyr) + 24 L-Alanyl-tRNA(Ala) + 18 L-Arginyl-tRNA(Arg) + 15 L-Asparaginyl-tRNA(Asn) + 3 L-Cysteinyl-tRNA(Cys) + 10 L-Glutaminyl-tRNA(Gln) + 32 Glycyl-tRNA(Gly) + 11 L-Histidyl-tRNA(His) + 31 L-Isoleucyl-tRNA(Ile) + 38 L-Leucyl-tRNA(Leu) + 23 L-Lysine-tRNA (Lys) + 5 L-Methionyl-tRNA (Met) + 20 L-Phenylalanyl-tRNA(Phe) + 22 L-Prolyl-tRNA(Pro) + 32 L-Seryl-tRNA(Ser) + 21 L-Threonyl-tRNA(Thr) + 5 L-Tryptophanyl-tRNA(Trp) + 28 L-Valyl-tRNA(Val) + 30 L-Aspartyl-tRNA(Asp) + 25 L-Glutamyl-tRNA(Glu) => 1614 H+ + 1614 Phosphate + 807 ADP + 807 GDP + 10 tRNA(Tyr) + 24 tRNA(Ala) + 18 tRNA(Arg) + 15 tRNA(Asn) + 3 tRNA(Cys) + 10 tRNA(Gln) + 32 tRNA(Gly) + 11 tRNA(His) + 31 tRNA(Ile) + 38 tRNA(Leu) + 23 tRNA(Lys) + 5 tRNA(Met) + 20 tRNA(Phe) + 22 tRNA(Pro) + 32 tRNA(Ser) + 21 tRNA(Thr) + 5 tRNA(Trp) + 28 tRNA(Val) + 30 tRNA(Asp) + 25 tRNA (Glu) + PAS_chr1-4_0139_peptide  (cytoplasm)

15361. r_PAS_chr1-4_0141_peptide_translation
   2234 H2O + 1117 ATP + 1117 GTP + 17 L-Tyrosyl-tRNA(Tyr) + 38 L-Alanyl-tRNA(Ala) + 14 L-Arginyl-tRNA(Arg) + 23 L-Asparaginyl-tRNA(Asn) + 10 L-Cysteinyl-tRNA(Cys) + 22 L-Glutaminyl-tRNA(Gln) + 36 Glycyl-tRNA(Gly) + 12 L-Histidyl-tRNA(His) + 33 L-Isoleucyl-tRNA(Ile) + 68 L-Leucyl-tRNA(Leu) + 39 L-Lysine-tRNA (Lys) + 12 L-Methionyl-tRNA (Met) + 26 L-Phenylalanyl-tRNA(Phe) + 23 L-Prolyl-tRNA(Pro) + 45 L-Seryl-tRNA(Ser) + 38 L-Threonyl-tRNA(Thr) + 9 L-Tryptophanyl-tRNA(Trp) + 36 L-Valyl-tRNA(Val) + 36 L-Aspartyl-tRNA(Asp) + 21 L-Glutamyl-tRNA(Glu) => 2234 H+ + 2234 Phosphate + 1117 ADP + 1117 GDP + 17 tRNA(Tyr) + 38 tRNA(Ala) + 14 tRNA(Arg) + 23 tRNA(Asn) + 10 tRNA(Cys) + 22 tRNA(Gln) + 36 tRNA(Gly) + 12 tRNA(His) + 33 tRNA(Ile) + 68 tRNA(Leu) + 39 tRNA(Lys) + 12 tRNA(Met) + 26 tRNA(Phe) + 23 tRNA(Pro) + 45 tRNA(Ser) + 38 tRNA(Thr) + 9 tRNA(Trp) + 36 tRNA(Val) + 36 tRNA(Asp) + 21 tRNA (Glu) + PAS_chr1-4_0141_peptide  (cytoplasm)

15362. r_PAS_chr1-4_0144_peptide_translation
   1274 H2O + 637 ATP + 637 GTP + 16 L-Tyrosyl-tRNA(Tyr) + 17 L-Alanyl-tRNA(Ala) + 10 L-Arginyl-tRNA(Arg) + 15 L-Asparaginyl-tRNA(Asn) + 7 L-Cysteinyl-tRNA(Cys) + 12 L-Glutaminyl-tRNA(Gln) + 24 Glycyl-tRNA(Gly) + 5 L-Histidyl-tRNA(His) + 19 L-Isoleucyl-tRNA(Ile) + 28 L-Leucyl-tRNA(Leu) + 22 L-Lysine-tRNA (Lys) + 10 L-Methionyl-tRNA (Met) + 16 L-Phenylalanyl-tRNA(Phe) + 10 L-Prolyl-tRNA(Pro) + 16 L-Seryl-tRNA(Ser) + 20 L-Threonyl-tRNA(Thr) + 2 L-Tryptophanyl-tRNA(Trp) + 30 L-Valyl-tRNA(Val) + 22 L-Aspartyl-tRNA(Asp) + 17 L-Glutamyl-tRNA(Glu) => 1274 H+ + 1274 Phosphate + 637 ADP + 637 GDP + 16 tRNA(Tyr) + 17 tRNA(Ala) + 10 tRNA(Arg) + 15 tRNA(Asn) + 7 tRNA(Cys) + 12 tRNA(Gln) + 24 tRNA(Gly) + 5 tRNA(His) + 19 tRNA(Ile) + 28 tRNA(Leu) + 22 tRNA(Lys) + 10 tRNA(Met) + 16 tRNA(Phe) + 10 tRNA(Pro) + 16 tRNA(Ser) + 20 tRNA(Thr) + 2 tRNA(Trp) + 30 tRNA(Val) + 22 tRNA(Asp) + 17 tRNA (Glu) + PAS_chr1-4_0144_peptide  (cytoplasm)

15363. r_PAS_chr1-4_0149_peptide_translation
   1390 H2O + 695 ATP + 695 GTP + 16 L-Tyrosyl-tRNA(Tyr) + 20 L-Alanyl-tRNA(Ala) + 10 L-Arginyl-tRNA(Arg) + 9 L-Asparaginyl-tRNA(Asn) + 8 L-Cysteinyl-tRNA(Cys) + 13 L-Glutaminyl-tRNA(Gln) + 23 Glycyl-tRNA(Gly) + 5 L-Histidyl-tRNA(His) + 36 L-Isoleucyl-tRNA(Ile) + 25 L-Leucyl-tRNA(Leu) + 24 L-Lysine-tRNA (Lys) + 7 L-Methionyl-tRNA (Met) + 19 L-Phenylalanyl-tRNA(Phe) + 13 L-Prolyl-tRNA(Pro) + 41 L-Seryl-tRNA(Ser) + 17 L-Threonyl-tRNA(Thr) + L-Tryptophanyl-tRNA(Trp) + 25 L-Valyl-tRNA(Val) + 14 L-Aspartyl-tRNA(Asp) + 21 L-Glutamyl-tRNA(Glu) => 1390 H+ + 1390 Phosphate + 695 ADP + 695 GDP + 16 tRNA(Tyr) + 20 tRNA(Ala) + 10 tRNA(Arg) + 9 tRNA(Asn) + 8 tRNA(Cys) + 13 tRNA(Gln) + 23 tRNA(Gly) + 5 tRNA(His) + 36 tRNA(Ile) + 25 tRNA(Leu) + 24 tRNA(Lys) + 7 tRNA(Met) + 19 tRNA(Phe) + 13 tRNA(Pro) + 41 tRNA(Ser) + 17 tRNA(Thr) + tRNA(Trp) + 25 tRNA(Val) + 14 tRNA(Asp) + 21 tRNA (Glu) + PAS_chr1-4_0149_peptide  (cytoplasm)

15364. r_PAS_chr1-4_0150_peptide_translation
   2722 H2O + 1361 ATP + 1361 GTP + 24 L-Tyrosyl-tRNA(Tyr) + 65 L-Alanyl-tRNA(Ala) + 24 L-Arginyl-tRNA(Arg) + 29 L-Asparaginyl-tRNA(Asn) + 2 L-Cysteinyl-tRNA(Cys) + 25 L-Glutaminyl-tRNA(Gln) + 62 Glycyl-tRNA(Gly) + 18 L-Histidyl-tRNA(His) + 37 L-Isoleucyl-tRNA(Ile) + 65 L-Leucyl-tRNA(Leu) + 38 L-Lysine-tRNA (Lys) + 9 L-Methionyl-tRNA (Met) + 31 L-Phenylalanyl-tRNA(Phe) + 39 L-Prolyl-tRNA(Pro) + 47 L-Seryl-tRNA(Ser) + 38 L-Threonyl-tRNA(Thr) + 9 L-Tryptophanyl-tRNA(Trp) + 43 L-Valyl-tRNA(Val) + 36 L-Aspartyl-tRNA(Asp) + 39 L-Glutamyl-tRNA(Glu) => 2722 H+ + 2722 Phosphate + 1361 ADP + 1361 GDP + 24 tRNA(Tyr) + 65 tRNA(Ala) + 24 tRNA(Arg) + 29 tRNA(Asn) + 2 tRNA(Cys) + 25 tRNA(Gln) + 62 tRNA(Gly) + 18 tRNA(His) + 37 tRNA(Ile) + 65 tRNA(Leu) + 38 tRNA(Lys) + 9 tRNA(Met) + 31 tRNA(Phe) + 39 tRNA(Pro) + 47 tRNA(Ser) + 38 tRNA(Thr) + 9 tRNA(Trp) + 43 tRNA(Val) + 36 tRNA(Asp) + 39 tRNA (Glu) + PAS_chr1-4_0150_peptide  (cytoplasm)

15365. r_PAS_chr1-4_0153_peptide_translation
   5606 H2O + 2803 ATP + 2803 GTP + 51 L-Tyrosyl-tRNA(Tyr) + 92 L-Alanyl-tRNA(Ala) + 65 L-Arginyl-tRNA(Arg) + 61 L-Asparaginyl-tRNA(Asn) + 7 L-Cysteinyl-tRNA(Cys) + 54 L-Glutaminyl-tRNA(Gln) + 91 Glycyl-tRNA(Gly) + 25 L-Histidyl-tRNA(His) + 84 L-Isoleucyl-tRNA(Ile) + 153 L-Leucyl-tRNA(Leu) + 90 L-Lysine-tRNA (Lys) + 17 L-Methionyl-tRNA (Met) + 54 L-Phenylalanyl-tRNA(Phe) + 74 L-Prolyl-tRNA(Pro) + 99 L-Seryl-tRNA(Ser) + 86 L-Threonyl-tRNA(Thr) + 14 L-Tryptophanyl-tRNA(Trp) + 101 L-Valyl-tRNA(Val) + 102 L-Aspartyl-tRNA(Asp) + 81 L-Glutamyl-tRNA(Glu) => 5606 H+ + 5606 Phosphate + 2803 ADP + 2803 GDP + 51 tRNA(Tyr) + 92 tRNA(Ala) + 65 tRNA(Arg) + 61 tRNA(Asn) + 7 tRNA(Cys) + 54 tRNA(Gln) + 91 tRNA(Gly) + 25 tRNA(His) + 84 tRNA(Ile) + 153 tRNA(Leu) + 90 tRNA(Lys) + 17 tRNA(Met) + 54 tRNA(Phe) + 74 tRNA(Pro) + 99 tRNA(Ser) + 86 tRNA(Thr) + 14 tRNA(Trp) + 101 tRNA(Val) + 102 tRNA(Asp) + 81 tRNA (Glu) + PAS_chr1-4_0153_peptide  (cytoplasm)

15366. r_PAS_chr1-4_0160_peptide_translation
   3378 H2O + 1689 ATP + 1689 GTP + 26 L-Tyrosyl-tRNA(Tyr) + 80 L-Alanyl-tRNA(Ala) + 34 L-Arginyl-tRNA(Arg) + 25 L-Asparaginyl-tRNA(Asn) + 14 L-Cysteinyl-tRNA(Cys) + 36 L-Glutaminyl-tRNA(Gln) + 51 Glycyl-tRNA(Gly) + 13 L-Histidyl-tRNA(His) + 44 L-Isoleucyl-tRNA(Ile) + 82 L-Leucyl-tRNA(Leu) + 54 L-Lysine-tRNA (Lys) + 15 L-Methionyl-tRNA (Met) + 27 L-Phenylalanyl-tRNA(Phe) + 40 L-Prolyl-tRNA(Pro) + 60 L-Seryl-tRNA(Ser) + 52 L-Threonyl-tRNA(Thr) + 3 L-Tryptophanyl-tRNA(Trp) + 75 L-Valyl-tRNA(Val) + 51 L-Aspartyl-tRNA(Asp) + 62 L-Glutamyl-tRNA(Glu) => 3378 H+ + 3378 Phosphate + 1689 ADP + 1689 GDP + 26 tRNA(Tyr) + 80 tRNA(Ala) + 34 tRNA(Arg) + 25 tRNA(Asn) + 14 tRNA(Cys) + 36 tRNA(Gln) + 51 tRNA(Gly) + 13 tRNA(His) + 44 tRNA(Ile) + 82 tRNA(Leu) + 54 tRNA(Lys) + 15 tRNA(Met) + 27 tRNA(Phe) + 40 tRNA(Pro) + 60 tRNA(Ser) + 52 tRNA(Thr) + 3 tRNA(Trp) + 75 tRNA(Val) + 51 tRNA(Asp) + 62 tRNA (Glu) + PAS_chr1-4_0160_peptide  (cytoplasm)

15367. r_PAS_chr1-4_0181_peptide_translation
   1662 H2O + 831 ATP + 831 GTP + 16 L-Tyrosyl-tRNA(Tyr) + 18 L-Alanyl-tRNA(Ala) + 20 L-Arginyl-tRNA(Arg) + 23 L-Asparaginyl-tRNA(Asn) + 7 L-Cysteinyl-tRNA(Cys) + 17 L-Glutaminyl-tRNA(Gln) + 23 Glycyl-tRNA(Gly) + 18 L-Histidyl-tRNA(His) + 27 L-Isoleucyl-tRNA(Ile) + 34 L-Leucyl-tRNA(Leu) + 28 L-Lysine-tRNA (Lys) + 11 L-Methionyl-tRNA (Met) + 9 L-Phenylalanyl-tRNA(Phe) + 30 L-Prolyl-tRNA(Pro) + 37 L-Seryl-tRNA(Ser) + 15 L-Threonyl-tRNA(Thr) + 3 L-Tryptophanyl-tRNA(Trp) + 29 L-Valyl-tRNA(Val) + 26 L-Aspartyl-tRNA(Asp) + 24 L-Glutamyl-tRNA(Glu) => 1662 H+ + 1662 Phosphate + 831 ADP + 831 GDP + 16 tRNA(Tyr) + 18 tRNA(Ala) + 20 tRNA(Arg) + 23 tRNA(Asn) + 7 tRNA(Cys) + 17 tRNA(Gln) + 23 tRNA(Gly) + 18 tRNA(His) + 27 tRNA(Ile) + 34 tRNA(Leu) + 28 tRNA(Lys) + 11 tRNA(Met) + 9 tRNA(Phe) + 30 tRNA(Pro) + 37 tRNA(Ser) + 15 tRNA(Thr) + 3 tRNA(Trp) + 29 tRNA(Val) + 26 tRNA(Asp) + 24 tRNA (Glu) + PAS_chr1-4_0181_peptide  (cytoplasm)

15368. r_PAS_chr1-4_0187_peptide_translation
   690 H2O + 345 ATP + 345 GTP + 7 L-Tyrosyl-tRNA(Tyr) + 7 L-Alanyl-tRNA(Ala) + 9 L-Arginyl-tRNA(Arg) + 10 L-Asparaginyl-tRNA(Asn) + 5 L-Glutaminyl-tRNA(Gln) + 11 Glycyl-tRNA(Gly) + 3 L-Histidyl-tRNA(His) + 8 L-Isoleucyl-tRNA(Ile) + 27 L-Leucyl-tRNA(Leu) + 13 L-Lysine-tRNA (Lys) + 6 L-Methionyl-tRNA (Met) + 4 L-Phenylalanyl-tRNA(Phe) + 6 L-Prolyl-tRNA(Pro) + 8 L-Seryl-tRNA(Ser) + 10 L-Threonyl-tRNA(Thr) + 2 L-Tryptophanyl-tRNA(Trp) + 19 L-Valyl-tRNA(Val) + 11 L-Aspartyl-tRNA(Asp) + 6 L-Glutamyl-tRNA(Glu) => 690 H+ + 690 Phosphate + 345 ADP + 345 GDP + 7 tRNA(Tyr) + 7 tRNA(Ala) + 9 tRNA(Arg) + 10 tRNA(Asn) + 5 tRNA(Gln) + 11 tRNA(Gly) + 3 tRNA(His) + 8 tRNA(Ile) + 27 tRNA(Leu) + 13 tRNA(Lys) + 6 tRNA(Met) + 4 tRNA(Phe) + 6 tRNA(Pro) + 8 tRNA(Ser) + 10 tRNA(Thr) + 2 tRNA(Trp) + 19 tRNA(Val) + 11 tRNA(Asp) + 6 tRNA (Glu) + PAS_chr1-4_0187_peptide  (cytoplasm)

15369. r_PAS_chr1-4_0188_peptide_translation
   1586 H2O + 793 ATP + 793 GTP + 16 L-Tyrosyl-tRNA(Tyr) + 25 L-Alanyl-tRNA(Ala) + 12 L-Arginyl-tRNA(Arg) + 19 L-Asparaginyl-tRNA(Asn) + 2 L-Cysteinyl-tRNA(Cys) + 24 L-Glutaminyl-tRNA(Gln) + 21 Glycyl-tRNA(Gly) + 6 L-Histidyl-tRNA(His) + 26 L-Isoleucyl-tRNA(Ile) + 37 L-Leucyl-tRNA(Leu) + 30 L-Lysine-tRNA (Lys) + 6 L-Methionyl-tRNA (Met) + 21 L-Phenylalanyl-tRNA(Phe) + 19 L-Prolyl-tRNA(Pro) + 24 L-Seryl-tRNA(Ser) + 24 L-Threonyl-tRNA(Thr) + 5 L-Tryptophanyl-tRNA(Trp) + 32 L-Valyl-tRNA(Val) + 14 L-Aspartyl-tRNA(Asp) + 33 L-Glutamyl-tRNA(Glu) => 1586 H+ + 1586 Phosphate + 793 ADP + 793 GDP + 16 tRNA(Tyr) + 25 tRNA(Ala) + 12 tRNA(Arg) + 19 tRNA(Asn) + 2 tRNA(Cys) + 24 tRNA(Gln) + 21 tRNA(Gly) + 6 tRNA(His) + 26 tRNA(Ile) + 37 tRNA(Leu) + 30 tRNA(Lys) + 6 tRNA(Met) + 21 tRNA(Phe) + 19 tRNA(Pro) + 24 tRNA(Ser) + 24 tRNA(Thr) + 5 tRNA(Trp) + 32 tRNA(Val) + 14 tRNA(Asp) + 33 tRNA (Glu) + PAS_chr1-4_0188_peptide  (cytoplasm)

15370. r_PAS_chr1-4_0194_peptide_translation
   2314 H2O + 1157 ATP + 1157 GTP + 27 L-Tyrosyl-tRNA(Tyr) + 48 L-Alanyl-tRNA(Ala) + 21 L-Arginyl-tRNA(Arg) + 16 L-Asparaginyl-tRNA(Asn) + 10 L-Cysteinyl-tRNA(Cys) + 16 L-Glutaminyl-tRNA(Gln) + 50 Glycyl-tRNA(Gly) + 8 L-Histidyl-tRNA(His) + 49 L-Isoleucyl-tRNA(Ile) + 60 L-Leucyl-tRNA(Leu) + 17 L-Lysine-tRNA (Lys) + 17 L-Methionyl-tRNA (Met) + 44 L-Phenylalanyl-tRNA(Phe) + 34 L-Prolyl-tRNA(Pro) + 46 L-Seryl-tRNA(Ser) + 27 L-Threonyl-tRNA(Thr) + 10 L-Tryptophanyl-tRNA(Trp) + 35 L-Valyl-tRNA(Val) + 18 L-Aspartyl-tRNA(Asp) + 25 L-Glutamyl-tRNA(Glu) => 2314 H+ + 2314 Phosphate + 1157 ADP + 1157 GDP + 27 tRNA(Tyr) + 48 tRNA(Ala) + 21 tRNA(Arg) + 16 tRNA(Asn) + 10 tRNA(Cys) + 16 tRNA(Gln) + 50 tRNA(Gly) + 8 tRNA(His) + 49 tRNA(Ile) + 60 tRNA(Leu) + 17 tRNA(Lys) + 17 tRNA(Met) + 44 tRNA(Phe) + 34 tRNA(Pro) + 46 tRNA(Ser) + 27 tRNA(Thr) + 10 tRNA(Trp) + 35 tRNA(Val) + 18 tRNA(Asp) + 25 tRNA (Glu) + PAS_chr1-4_0194_peptide  (cytoplasm)

15371. r_PAS_chr1-4_0198_peptide_translation
   1258 H2O + 629 ATP + 629 GTP + 10 L-Tyrosyl-tRNA(Tyr) + 18 L-Alanyl-tRNA(Ala) + 16 L-Arginyl-tRNA(Arg) + 15 L-Asparaginyl-tRNA(Asn) + 3 L-Cysteinyl-tRNA(Cys) + 11 L-Glutaminyl-tRNA(Gln) + 16 Glycyl-tRNA(Gly) + 4 L-Histidyl-tRNA(His) + 17 L-Isoleucyl-tRNA(Ile) + 33 L-Leucyl-tRNA(Leu) + 17 L-Lysine-tRNA (Lys) + 7 L-Methionyl-tRNA (Met) + 12 L-Phenylalanyl-tRNA(Phe) + 12 L-Prolyl-tRNA(Pro) + 25 L-Seryl-tRNA(Ser) + 24 L-Threonyl-tRNA(Thr) + 2 L-Tryptophanyl-tRNA(Trp) + 32 L-Valyl-tRNA(Val) + 14 L-Aspartyl-tRNA(Asp) + 26 L-Glutamyl-tRNA(Glu) => 1258 H+ + 1258 Phosphate + 629 ADP + 629 GDP + 10 tRNA(Tyr) + 18 tRNA(Ala) + 16 tRNA(Arg) + 15 tRNA(Asn) + 3 tRNA(Cys) + 11 tRNA(Gln) + 16 tRNA(Gly) + 4 tRNA(His) + 17 tRNA(Ile) + 33 tRNA(Leu) + 17 tRNA(Lys) + 7 tRNA(Met) + 12 tRNA(Phe) + 12 tRNA(Pro) + 25 tRNA(Ser) + 24 tRNA(Thr) + 2 tRNA(Trp) + 32 tRNA(Val) + 14 tRNA(Asp) + 26 tRNA (Glu) + PAS_chr1-4_0198_peptide  (cytoplasm)

15372. r_PAS_chr1-4_0207_peptide_translation
   658 H2O + 329 ATP + 329 GTP + 4 L-Tyrosyl-tRNA(Tyr) + 13 L-Alanyl-tRNA(Ala) + 9 L-Arginyl-tRNA(Arg) + 4 L-Asparaginyl-tRNA(Asn) + 2 L-Cysteinyl-tRNA(Cys) + 12 L-Glutaminyl-tRNA(Gln) + 8 Glycyl-tRNA(Gly) + L-Histidyl-tRNA(His) + 8 L-Isoleucyl-tRNA(Ile) + 13 L-Leucyl-tRNA(Leu) + 9 L-Lysine-tRNA (Lys) + 6 L-Methionyl-tRNA (Met) + 7 L-Phenylalanyl-tRNA(Phe) + 11 L-Prolyl-tRNA(Pro) + 12 L-Seryl-tRNA(Ser) + 9 L-Threonyl-tRNA(Thr) + L-Tryptophanyl-tRNA(Trp) + 10 L-Valyl-tRNA(Val) + 8 L-Aspartyl-tRNA(Asp) + 17 L-Glutamyl-tRNA(Glu) => 658 H+ + 658 Phosphate + 329 ADP + 329 GDP + 4 tRNA(Tyr) + 13 tRNA(Ala) + 9 tRNA(Arg) + 4 tRNA(Asn) + 2 tRNA(Cys) + 12 tRNA(Gln) + 8 tRNA(Gly) + tRNA(His) + 8 tRNA(Ile) + 13 tRNA(Leu) + 9 tRNA(Lys) + 6 tRNA(Met) + 7 tRNA(Phe) + 11 tRNA(Pro) + 12 tRNA(Ser) + 9 tRNA(Thr) + tRNA(Trp) + 10 tRNA(Val) + 8 tRNA(Asp) + 17 tRNA (Glu) + PAS_chr1-4_0207_peptide  (cytoplasm)

15373. r_PAS_chr1-4_0212_peptide_translation
   2042 H2O + 1021 ATP + 1021 GTP + 14 L-Tyrosyl-tRNA(Tyr) + 32 L-Alanyl-tRNA(Ala) + 33 L-Arginyl-tRNA(Arg) + 31 L-Asparaginyl-tRNA(Asn) + 5 L-Cysteinyl-tRNA(Cys) + 19 L-Glutaminyl-tRNA(Gln) + 31 Glycyl-tRNA(Gly) + 11 L-Histidyl-tRNA(His) + 35 L-Isoleucyl-tRNA(Ile) + 30 L-Leucyl-tRNA(Leu) + 43 L-Lysine-tRNA (Lys) + 16 L-Methionyl-tRNA (Met) + 23 L-Phenylalanyl-tRNA(Phe) + 29 L-Prolyl-tRNA(Pro) + 28 L-Seryl-tRNA(Ser) + 25 L-Threonyl-tRNA(Thr) + 5 L-Tryptophanyl-tRNA(Trp) + 24 L-Valyl-tRNA(Val) + 29 L-Aspartyl-tRNA(Asp) + 47 L-Glutamyl-tRNA(Glu) => 2042 H+ + 2042 Phosphate + 1021 ADP + 1021 GDP + 14 tRNA(Tyr) + 32 tRNA(Ala) + 33 tRNA(Arg) + 31 tRNA(Asn) + 5 tRNA(Cys) + 19 tRNA(Gln) + 31 tRNA(Gly) + 11 tRNA(His) + 35 tRNA(Ile) + 30 tRNA(Leu) + 43 tRNA(Lys) + 16 tRNA(Met) + 23 tRNA(Phe) + 29 tRNA(Pro) + 28 tRNA(Ser) + 25 tRNA(Thr) + 5 tRNA(Trp) + 24 tRNA(Val) + 29 tRNA(Asp) + 47 tRNA (Glu) + PAS_chr1-4_0212_peptide  (cytoplasm)

15374. r_PAS_chr1-4_0215_peptide_translation
   2366 H2O + 1183 ATP + 1183 GTP + 23 L-Tyrosyl-tRNA(Tyr) + 25 L-Alanyl-tRNA(Ala) + 31 L-Arginyl-tRNA(Arg) + 39 L-Asparaginyl-tRNA(Asn) + 5 L-Cysteinyl-tRNA(Cys) + 18 L-Glutaminyl-tRNA(Gln) + 25 Glycyl-tRNA(Gly) + 9 L-Histidyl-tRNA(His) + 44 L-Isoleucyl-tRNA(Ile) + 71 L-Leucyl-tRNA(Leu) + 52 L-Lysine-tRNA (Lys) + 12 L-Methionyl-tRNA (Met) + 22 L-Phenylalanyl-tRNA(Phe) + 21 L-Prolyl-tRNA(Pro) + 47 L-Seryl-tRNA(Ser) + 33 L-Threonyl-tRNA(Thr) + 5 L-Tryptophanyl-tRNA(Trp) + 36 L-Valyl-tRNA(Val) + 40 L-Aspartyl-tRNA(Asp) + 33 L-Glutamyl-tRNA(Glu) => 2366 H+ + 2366 Phosphate + 1183 ADP + 1183 GDP + 23 tRNA(Tyr) + 25 tRNA(Ala) + 31 tRNA(Arg) + 39 tRNA(Asn) + 5 tRNA(Cys) + 18 tRNA(Gln) + 25 tRNA(Gly) + 9 tRNA(His) + 44 tRNA(Ile) + 71 tRNA(Leu) + 52 tRNA(Lys) + 12 tRNA(Met) + 22 tRNA(Phe) + 21 tRNA(Pro) + 47 tRNA(Ser) + 33 tRNA(Thr) + 5 tRNA(Trp) + 36 tRNA(Val) + 40 tRNA(Asp) + 33 tRNA (Glu) + PAS_chr1-4_0215_peptide  (cytoplasm)

15375. r_PAS_chr1-4_0218_peptide_translation
   1446 H2O + 723 ATP + 723 GTP + 9 L-Tyrosyl-tRNA(Tyr) + 37 L-Alanyl-tRNA(Ala) + 16 L-Arginyl-tRNA(Arg) + 14 L-Asparaginyl-tRNA(Asn) + 4 L-Cysteinyl-tRNA(Cys) + 11 L-Glutaminyl-tRNA(Gln) + 27 Glycyl-tRNA(Gly) + 7 L-Histidyl-tRNA(His) + 21 L-Isoleucyl-tRNA(Ile) + 34 L-Leucyl-tRNA(Leu) + 26 L-Lysine-tRNA (Lys) + 10 L-Methionyl-tRNA (Met) + 7 L-Phenylalanyl-tRNA(Phe) + 14 L-Prolyl-tRNA(Pro) + 25 L-Seryl-tRNA(Ser) + 20 L-Threonyl-tRNA(Thr) + 2 L-Tryptophanyl-tRNA(Trp) + 30 L-Valyl-tRNA(Val) + 26 L-Aspartyl-tRNA(Asp) + 21 L-Glutamyl-tRNA(Glu) => 1446 H+ + 1446 Phosphate + 723 ADP + 723 GDP + 9 tRNA(Tyr) + 37 tRNA(Ala) + 16 tRNA(Arg) + 14 tRNA(Asn) + 4 tRNA(Cys) + 11 tRNA(Gln) + 27 tRNA(Gly) + 7 tRNA(His) + 21 tRNA(Ile) + 34 tRNA(Leu) + 26 tRNA(Lys) + 10 tRNA(Met) + 7 tRNA(Phe) + 14 tRNA(Pro) + 25 tRNA(Ser) + 20 tRNA(Thr) + 2 tRNA(Trp) + 30 tRNA(Val) + 26 tRNA(Asp) + 21 tRNA (Glu) + PAS_chr1-4_0218_peptide  (cytoplasm)

15376. r_PAS_chr1-4_0222_peptide_translation
   1102 H2O + 551 ATP + 551 GTP + 7 L-Tyrosyl-tRNA(Tyr) + 18 L-Alanyl-tRNA(Ala) + 15 L-Arginyl-tRNA(Arg) + 9 L-Asparaginyl-tRNA(Asn) + 3 L-Cysteinyl-tRNA(Cys) + 17 L-Glutaminyl-tRNA(Gln) + 16 Glycyl-tRNA(Gly) + 6 L-Histidyl-tRNA(His) + 16 L-Isoleucyl-tRNA(Ile) + 30 L-Leucyl-tRNA(Leu) + 22 L-Lysine-tRNA (Lys) + 9 L-Methionyl-tRNA (Met) + 10 L-Phenylalanyl-tRNA(Phe) + 13 L-Prolyl-tRNA(Pro) + 13 L-Seryl-tRNA(Ser) + 10 L-Threonyl-tRNA(Thr) + 4 L-Tryptophanyl-tRNA(Trp) + 20 L-Valyl-tRNA(Val) + 18 L-Aspartyl-tRNA(Asp) + 19 L-Glutamyl-tRNA(Glu) => 1102 H+ + 1102 Phosphate + 551 ADP + 551 GDP + 7 tRNA(Tyr) + 18 tRNA(Ala) + 15 tRNA(Arg) + 9 tRNA(Asn) + 3 tRNA(Cys) + 17 tRNA(Gln) + 16 tRNA(Gly) + 6 tRNA(His) + 16 tRNA(Ile) + 30 tRNA(Leu) + 22 tRNA(Lys) + 9 tRNA(Met) + 10 tRNA(Phe) + 13 tRNA(Pro) + 13 tRNA(Ser) + 10 tRNA(Thr) + 4 tRNA(Trp) + 20 tRNA(Val) + 18 tRNA(Asp) + 19 tRNA (Glu) + PAS_chr1-4_0222_peptide  (cytoplasm)

15377. r_PAS_chr1-4_0233_peptide_translation
   4406 H2O + 2203 ATP + 2203 GTP + 35 L-Tyrosyl-tRNA(Tyr) + 59 L-Alanyl-tRNA(Ala) + 50 L-Arginyl-tRNA(Arg) + 50 L-Asparaginyl-tRNA(Asn) + 19 L-Cysteinyl-tRNA(Cys) + 49 L-Glutaminyl-tRNA(Gln) + 55 Glycyl-tRNA(Gly) + 22 L-Histidyl-tRNA(His) + 84 L-Isoleucyl-tRNA(Ile) + 125 L-Leucyl-tRNA(Leu) + 58 L-Lysine-tRNA (Lys) + 29 L-Methionyl-tRNA (Met) + 50 L-Phenylalanyl-tRNA(Phe) + 33 L-Prolyl-tRNA(Pro) + 95 L-Seryl-tRNA(Ser) + 72 L-Threonyl-tRNA(Thr) + 13 L-Tryptophanyl-tRNA(Trp) + 81 L-Valyl-tRNA(Val) + 66 L-Aspartyl-tRNA(Asp) + 56 L-Glutamyl-tRNA(Glu) => 4406 H+ + 4406 Phosphate + 2203 ADP + 2203 GDP + 35 tRNA(Tyr) + 59 tRNA(Ala) + 50 tRNA(Arg) + 50 tRNA(Asn) + 19 tRNA(Cys) + 49 tRNA(Gln) + 55 tRNA(Gly) + 22 tRNA(His) + 84 tRNA(Ile) + 125 tRNA(Leu) + 58 tRNA(Lys) + 29 tRNA(Met) + 50 tRNA(Phe) + 33 tRNA(Pro) + 95 tRNA(Ser) + 72 tRNA(Thr) + 13 tRNA(Trp) + 81 tRNA(Val) + 66 tRNA(Asp) + 56 tRNA (Glu) + PAS_chr1-4_0233_peptide  (cytoplasm)

15378. r_PAS_chr1-4_0234_peptide_translation
   1194 H2O + 597 ATP + 597 GTP + 6 L-Tyrosyl-tRNA(Tyr) + 19 L-Alanyl-tRNA(Ala) + 12 L-Arginyl-tRNA(Arg) + 9 L-Asparaginyl-tRNA(Asn) + 7 L-Cysteinyl-tRNA(Cys) + 11 L-Glutaminyl-tRNA(Gln) + 22 Glycyl-tRNA(Gly) + 3 L-Histidyl-tRNA(His) + 19 L-Isoleucyl-tRNA(Ile) + 38 L-Leucyl-tRNA(Leu) + 23 L-Lysine-tRNA (Lys) + 6 L-Methionyl-tRNA (Met) + 8 L-Phenylalanyl-tRNA(Phe) + 15 L-Prolyl-tRNA(Pro) + 19 L-Seryl-tRNA(Ser) + 14 L-Threonyl-tRNA(Thr) + L-Tryptophanyl-tRNA(Trp) + 24 L-Valyl-tRNA(Val) + 19 L-Aspartyl-tRNA(Asp) + 23 L-Glutamyl-tRNA(Glu) => 1194 H+ + 1194 Phosphate + 597 ADP + 597 GDP + 6 tRNA(Tyr) + 19 tRNA(Ala) + 12 tRNA(Arg) + 9 tRNA(Asn) + 7 tRNA(Cys) + 11 tRNA(Gln) + 22 tRNA(Gly) + 3 tRNA(His) + 19 tRNA(Ile) + 38 tRNA(Leu) + 23 tRNA(Lys) + 6 tRNA(Met) + 8 tRNA(Phe) + 15 tRNA(Pro) + 19 tRNA(Ser) + 14 tRNA(Thr) + tRNA(Trp) + 24 tRNA(Val) + 19 tRNA(Asp) + 23 tRNA (Glu) + PAS_chr1-4_0234_peptide  (cytoplasm)

15379. r_PAS_chr1-4_0243_peptide_translation
   2226 H2O + 1113 ATP + 1113 GTP + 17 L-Tyrosyl-tRNA(Tyr) + 55 L-Alanyl-tRNA(Ala) + 34 L-Arginyl-tRNA(Arg) + 21 L-Asparaginyl-tRNA(Asn) + 3 L-Cysteinyl-tRNA(Cys) + 15 L-Glutaminyl-tRNA(Gln) + 38 Glycyl-tRNA(Gly) + 16 L-Histidyl-tRNA(His) + 33 L-Isoleucyl-tRNA(Ile) + 50 L-Leucyl-tRNA(Leu) + 31 L-Lysine-tRNA (Lys) + 11 L-Methionyl-tRNA (Met) + 28 L-Phenylalanyl-tRNA(Phe) + 27 L-Prolyl-tRNA(Pro) + 37 L-Seryl-tRNA(Ser) + 26 L-Threonyl-tRNA(Thr) + L-Tryptophanyl-tRNA(Trp) + 49 L-Valyl-tRNA(Val) + 32 L-Aspartyl-tRNA(Asp) + 32 L-Glutamyl-tRNA(Glu) => 2226 H+ + 2226 Phosphate + 1113 ADP + 1113 GDP + 17 tRNA(Tyr) + 55 tRNA(Ala) + 34 tRNA(Arg) + 21 tRNA(Asn) + 3 tRNA(Cys) + 15 tRNA(Gln) + 38 tRNA(Gly) + 16 tRNA(His) + 33 tRNA(Ile) + 50 tRNA(Leu) + 31 tRNA(Lys) + 11 tRNA(Met) + 28 tRNA(Phe) + 27 tRNA(Pro) + 37 tRNA(Ser) + 26 tRNA(Thr) + tRNA(Trp) + 49 tRNA(Val) + 32 tRNA(Asp) + 32 tRNA (Glu) + PAS_chr1-4_0243_peptide  (cytoplasm)

15380. r_PAS_chr1-4_0247_peptide_translation
   1470 H2O + 735 ATP + 735 GTP + 4 L-Tyrosyl-tRNA(Tyr) + 24 L-Alanyl-tRNA(Ala) + 27 L-Arginyl-tRNA(Arg) + 19 L-Asparaginyl-tRNA(Asn) + 7 L-Cysteinyl-tRNA(Cys) + 5 L-Glutaminyl-tRNA(Gln) + 27 Glycyl-tRNA(Gly) + 7 L-Histidyl-tRNA(His) + 21 L-Isoleucyl-tRNA(Ile) + 35 L-Leucyl-tRNA(Leu) + 27 L-Lysine-tRNA (Lys) + 9 L-Methionyl-tRNA (Met) + 12 L-Phenylalanyl-tRNA(Phe) + 21 L-Prolyl-tRNA(Pro) + 19 L-Seryl-tRNA(Ser) + 21 L-Threonyl-tRNA(Thr) + 4 L-Tryptophanyl-tRNA(Trp) + 31 L-Valyl-tRNA(Val) + 19 L-Aspartyl-tRNA(Asp) + 28 L-Glutamyl-tRNA(Glu) => 1470 H+ + 1470 Phosphate + 735 ADP + 735 GDP + 4 tRNA(Tyr) + 24 tRNA(Ala) + 27 tRNA(Arg) + 19 tRNA(Asn) + 7 tRNA(Cys) + 5 tRNA(Gln) + 27 tRNA(Gly) + 7 tRNA(His) + 21 tRNA(Ile) + 35 tRNA(Leu) + 27 tRNA(Lys) + 9 tRNA(Met) + 12 tRNA(Phe) + 21 tRNA(Pro) + 19 tRNA(Ser) + 21 tRNA(Thr) + 4 tRNA(Trp) + 31 tRNA(Val) + 19 tRNA(Asp) + 28 tRNA (Glu) + PAS_chr1-4_0247_peptide  (cytoplasm)

15381. r_PAS_chr1-4_0249_peptide_translation
   8866 H2O + 4433 ATP + 4433 GTP + 72 L-Tyrosyl-tRNA(Tyr) + 159 L-Alanyl-tRNA(Ala) + 125 L-Arginyl-tRNA(Arg) + 96 L-Asparaginyl-tRNA(Asn) + 16 L-Cysteinyl-tRNA(Cys) + 72 L-Glutaminyl-tRNA(Gln) + 136 Glycyl-tRNA(Gly) + 48 L-Histidyl-tRNA(His) + 165 L-Isoleucyl-tRNA(Ile) + 202 L-Leucyl-tRNA(Leu) + 131 L-Lysine-tRNA (Lys) + 43 L-Methionyl-tRNA (Met) + 87 L-Phenylalanyl-tRNA(Phe) + 110 L-Prolyl-tRNA(Pro) + 167 L-Seryl-tRNA(Ser) + 112 L-Threonyl-tRNA(Thr) + 24 L-Tryptophanyl-tRNA(Trp) + 164 L-Valyl-tRNA(Val) + 125 L-Aspartyl-tRNA(Asp) + 162 L-Glutamyl-tRNA(Glu) => 8866 H+ + 8866 Phosphate + 4433 ADP + 4433 GDP + 72 tRNA(Tyr) + 159 tRNA(Ala) + 125 tRNA(Arg) + 96 tRNA(Asn) + 16 tRNA(Cys) + 72 tRNA(Gln) + 136 tRNA(Gly) + 48 tRNA(His) + 165 tRNA(Ile) + 202 tRNA(Leu) + 131 tRNA(Lys) + 43 tRNA(Met) + 87 tRNA(Phe) + 110 tRNA(Pro) + 167 tRNA(Ser) + 112 tRNA(Thr) + 24 tRNA(Trp) + 164 tRNA(Val) + 125 tRNA(Asp) + 162 tRNA (Glu) + PAS_chr1-4_0249_peptide  (cytoplasm)

15382. r_PAS_chr1-4_0253_peptide_translation
   2194 H2O + 1097 ATP + 1097 GTP + 20 L-Tyrosyl-tRNA(Tyr) + 42 L-Alanyl-tRNA(Ala) + 36 L-Arginyl-tRNA(Arg) + 20 L-Asparaginyl-tRNA(Asn) + L-Cysteinyl-tRNA(Cys) + 19 L-Glutaminyl-tRNA(Gln) + 37 Glycyl-tRNA(Gly) + 15 L-Histidyl-tRNA(His) + 33 L-Isoleucyl-tRNA(Ile) + 54 L-Leucyl-tRNA(Leu) + 32 L-Lysine-tRNA (Lys) + 7 L-Methionyl-tRNA (Met) + 20 L-Phenylalanyl-tRNA(Phe) + 31 L-Prolyl-tRNA(Pro) + 30 L-Seryl-tRNA(Ser) + 28 L-Threonyl-tRNA(Thr) + 4 L-Tryptophanyl-tRNA(Trp) + 46 L-Valyl-tRNA(Val) + 39 L-Aspartyl-tRNA(Asp) + 34 L-Glutamyl-tRNA(Glu) => 2194 H+ + 2194 Phosphate + 1097 ADP + 1097 GDP + 20 tRNA(Tyr) + 42 tRNA(Ala) + 36 tRNA(Arg) + 20 tRNA(Asn) + tRNA(Cys) + 19 tRNA(Gln) + 37 tRNA(Gly) + 15 tRNA(His) + 33 tRNA(Ile) + 54 tRNA(Leu) + 32 tRNA(Lys) + 7 tRNA(Met) + 20 tRNA(Phe) + 31 tRNA(Pro) + 30 tRNA(Ser) + 28 tRNA(Thr) + 4 tRNA(Trp) + 46 tRNA(Val) + 39 tRNA(Asp) + 34 tRNA (Glu) + PAS_chr1-4_0253_peptide  (cytoplasm)

15383. r_PAS_chr1-4_0254_peptide_translation
   1522 H2O + 761 ATP + 761 GTP + 6 L-Tyrosyl-tRNA(Tyr) + 26 L-Alanyl-tRNA(Ala) + 10 L-Arginyl-tRNA(Arg) + 11 L-Asparaginyl-tRNA(Asn) + L-Cysteinyl-tRNA(Cys) + 21 L-Glutaminyl-tRNA(Gln) + 21 Glycyl-tRNA(Gly) + 4 L-Histidyl-tRNA(His) + 21 L-Isoleucyl-tRNA(Ile) + 43 L-Leucyl-tRNA(Leu) + 40 L-Lysine-tRNA (Lys) + 5 L-Methionyl-tRNA (Met) + 11 L-Phenylalanyl-tRNA(Phe) + 25 L-Prolyl-tRNA(Pro) + 36 L-Seryl-tRNA(Ser) + 17 L-Threonyl-tRNA(Thr) + L-Tryptophanyl-tRNA(Trp) + 20 L-Valyl-tRNA(Val) + 21 L-Aspartyl-tRNA(Asp) + 40 L-Glutamyl-tRNA(Glu) => 1522 H+ + 1522 Phosphate + 761 ADP + 761 GDP + 6 tRNA(Tyr) + 26 tRNA(Ala) + 10 tRNA(Arg) + 11 tRNA(Asn) + tRNA(Cys) + 21 tRNA(Gln) + 21 tRNA(Gly) + 4 tRNA(His) + 21 tRNA(Ile) + 43 tRNA(Leu) + 40 tRNA(Lys) + 5 tRNA(Met) + 11 tRNA(Phe) + 25 tRNA(Pro) + 36 tRNA(Ser) + 17 tRNA(Thr) + tRNA(Trp) + 20 tRNA(Val) + 21 tRNA(Asp) + 40 tRNA (Glu) + PAS_chr1-4_0254_peptide  (cytoplasm)

15384. r_PAS_chr1-4_0264_peptide_translation
   2266 H2O + 1133 ATP + 1133 GTP + 18 L-Tyrosyl-tRNA(Tyr) + 41 L-Alanyl-tRNA(Ala) + 19 L-Arginyl-tRNA(Arg) + 22 L-Asparaginyl-tRNA(Asn) + 5 L-Cysteinyl-tRNA(Cys) + 14 L-Glutaminyl-tRNA(Gln) + 53 Glycyl-tRNA(Gly) + 9 L-Histidyl-tRNA(His) + 39 L-Isoleucyl-tRNA(Ile) + 49 L-Leucyl-tRNA(Leu) + 39 L-Lysine-tRNA (Lys) + 6 L-Methionyl-tRNA (Met) + 35 L-Phenylalanyl-tRNA(Phe) + 28 L-Prolyl-tRNA(Pro) + 45 L-Seryl-tRNA(Ser) + 36 L-Threonyl-tRNA(Thr) + 4 L-Tryptophanyl-tRNA(Trp) + 37 L-Valyl-tRNA(Val) + 36 L-Aspartyl-tRNA(Asp) + 31 L-Glutamyl-tRNA(Glu) => 2266 H+ + 2266 Phosphate + 1133 ADP + 1133 GDP + 18 tRNA(Tyr) + 41 tRNA(Ala) + 19 tRNA(Arg) + 22 tRNA(Asn) + 5 tRNA(Cys) + 14 tRNA(Gln) + 53 tRNA(Gly) + 9 tRNA(His) + 39 tRNA(Ile) + 49 tRNA(Leu) + 39 tRNA(Lys) + 6 tRNA(Met) + 35 tRNA(Phe) + 28 tRNA(Pro) + 45 tRNA(Ser) + 36 tRNA(Thr) + 4 tRNA(Trp) + 37 tRNA(Val) + 36 tRNA(Asp) + 31 tRNA (Glu) + PAS_chr1-4_0264_peptide  (cytoplasm)

15385. r_PAS_chr1-4_0274_peptide_translation
   606 H2O + 303 ATP + 303 GTP + 7 L-Tyrosyl-tRNA(Tyr) + 10 L-Alanyl-tRNA(Ala) + 17 L-Arginyl-tRNA(Arg) + 9 L-Asparaginyl-tRNA(Asn) + L-Cysteinyl-tRNA(Cys) + 5 L-Glutaminyl-tRNA(Gln) + 11 Glycyl-tRNA(Gly) + 2 L-Histidyl-tRNA(His) + 11 L-Isoleucyl-tRNA(Ile) + 6 L-Leucyl-tRNA(Leu) + 9 L-Lysine-tRNA (Lys) + 6 L-Methionyl-tRNA (Met) + 5 L-Phenylalanyl-tRNA(Phe) + 8 L-Prolyl-tRNA(Pro) + 9 L-Seryl-tRNA(Ser) + 8 L-Threonyl-tRNA(Thr) + 3 L-Tryptophanyl-tRNA(Trp) + 5 L-Valyl-tRNA(Val) + 9 L-Aspartyl-tRNA(Asp) + 10 L-Glutamyl-tRNA(Glu) => 606 H+ + 606 Phosphate + 303 ADP + 303 GDP + 7 tRNA(Tyr) + 10 tRNA(Ala) + 17 tRNA(Arg) + 9 tRNA(Asn) + tRNA(Cys) + 5 tRNA(Gln) + 11 tRNA(Gly) + 2 tRNA(His) + 11 tRNA(Ile) + 6 tRNA(Leu) + 9 tRNA(Lys) + 6 tRNA(Met) + 5 tRNA(Phe) + 8 tRNA(Pro) + 9 tRNA(Ser) + 8 tRNA(Thr) + 3 tRNA(Trp) + 5 tRNA(Val) + 9 tRNA(Asp) + 10 tRNA (Glu) + PAS_chr1-4_0274_peptide  (cytoplasm)

15386. r_PAS_chr1-4_0287_peptide_translation
   2894 H2O + 1447 ATP + 1447 GTP + 27 L-Tyrosyl-tRNA(Tyr) + 40 L-Alanyl-tRNA(Ala) + 44 L-Arginyl-tRNA(Arg) + 43 L-Asparaginyl-tRNA(Asn) + 17 L-Cysteinyl-tRNA(Cys) + 41 L-Glutaminyl-tRNA(Gln) + 34 Glycyl-tRNA(Gly) + 11 L-Histidyl-tRNA(His) + 43 L-Isoleucyl-tRNA(Ile) + 50 L-Leucyl-tRNA(Leu) + 78 L-Lysine-tRNA (Lys) + 13 L-Methionyl-tRNA (Met) + 18 L-Phenylalanyl-tRNA(Phe) + 22 L-Prolyl-tRNA(Pro) + 56 L-Seryl-tRNA(Ser) + 30 L-Threonyl-tRNA(Thr) + 10 L-Tryptophanyl-tRNA(Trp) + 35 L-Valyl-tRNA(Val) + 41 L-Aspartyl-tRNA(Asp) + 70 L-Glutamyl-tRNA(Glu) => 2894 H+ + 2894 Phosphate + 1447 ADP + 1447 GDP + 27 tRNA(Tyr) + 40 tRNA(Ala) + 44 tRNA(Arg) + 43 tRNA(Asn) + 17 tRNA(Cys) + 41 tRNA(Gln) + 34 tRNA(Gly) + 11 tRNA(His) + 43 tRNA(Ile) + 50 tRNA(Leu) + 78 tRNA(Lys) + 13 tRNA(Met) + 18 tRNA(Phe) + 22 tRNA(Pro) + 56 tRNA(Ser) + 30 tRNA(Thr) + 10 tRNA(Trp) + 35 tRNA(Val) + 41 tRNA(Asp) + 70 tRNA (Glu) + PAS_chr1-4_0287_peptide  (cytoplasm)

15387. r_PAS_chr1-4_0292_peptide_translation
   1670 H2O + 835 ATP + 835 GTP + 4 L-Tyrosyl-tRNA(Tyr) + 47 L-Alanyl-tRNA(Ala) + 11 L-Arginyl-tRNA(Arg) + 21 L-Asparaginyl-tRNA(Asn) + 9 L-Glutaminyl-tRNA(Gln) + 40 Glycyl-tRNA(Gly) + 6 L-Histidyl-tRNA(His) + 20 L-Isoleucyl-tRNA(Ile) + 43 L-Leucyl-tRNA(Leu) + 40 L-Lysine-tRNA (Lys) + 6 L-Methionyl-tRNA (Met) + 21 L-Phenylalanyl-tRNA(Phe) + 16 L-Prolyl-tRNA(Pro) + 24 L-Seryl-tRNA(Ser) + 16 L-Threonyl-tRNA(Thr) + L-Tryptophanyl-tRNA(Trp) + 42 L-Valyl-tRNA(Val) + 25 L-Aspartyl-tRNA(Asp) + 25 L-Glutamyl-tRNA(Glu) => 1670 H+ + 1670 Phosphate + 835 ADP + 835 GDP + 4 tRNA(Tyr) + 47 tRNA(Ala) + 11 tRNA(Arg) + 21 tRNA(Asn) + 9 tRNA(Gln) + 40 tRNA(Gly) + 6 tRNA(His) + 20 tRNA(Ile) + 43 tRNA(Leu) + 40 tRNA(Lys) + 6 tRNA(Met) + 21 tRNA(Phe) + 16 tRNA(Pro) + 24 tRNA(Ser) + 16 tRNA(Thr) + tRNA(Trp) + 42 tRNA(Val) + 25 tRNA(Asp) + 25 tRNA (Glu) + PAS_chr1-4_0292_peptide  (cytoplasm)

15388. r_PAS_chr1-4_0293_peptide_translation
   1426 H2O + 713 ATP + 713 GTP + 9 L-Tyrosyl-tRNA(Tyr) + 13 L-Alanyl-tRNA(Ala) + 14 L-Arginyl-tRNA(Arg) + 18 L-Asparaginyl-tRNA(Asn) + 3 L-Cysteinyl-tRNA(Cys) + 15 L-Glutaminyl-tRNA(Gln) + 19 Glycyl-tRNA(Gly) + 11 L-Histidyl-tRNA(His) + 18 L-Isoleucyl-tRNA(Ile) + 46 L-Leucyl-tRNA(Leu) + 25 L-Lysine-tRNA (Lys) + 6 L-Methionyl-tRNA (Met) + 15 L-Phenylalanyl-tRNA(Phe) + 13 L-Prolyl-tRNA(Pro) + 29 L-Seryl-tRNA(Ser) + 12 L-Threonyl-tRNA(Thr) + 4 L-Tryptophanyl-tRNA(Trp) + 21 L-Valyl-tRNA(Val) + 35 L-Aspartyl-tRNA(Asp) + 30 L-Glutamyl-tRNA(Glu) => 1426 H+ + 1426 Phosphate + 713 ADP + 713 GDP + 9 tRNA(Tyr) + 13 tRNA(Ala) + 14 tRNA(Arg) + 18 tRNA(Asn) + 3 tRNA(Cys) + 15 tRNA(Gln) + 19 tRNA(Gly) + 11 tRNA(His) + 18 tRNA(Ile) + 46 tRNA(Leu) + 25 tRNA(Lys) + 6 tRNA(Met) + 15 tRNA(Phe) + 13 tRNA(Pro) + 29 tRNA(Ser) + 12 tRNA(Thr) + 4 tRNA(Trp) + 21 tRNA(Val) + 35 tRNA(Asp) + 30 tRNA (Glu) + PAS_chr1-4_0293_peptide  (cytoplasm)